Bacillota (hariszaf/metabolic_toy_model): Streptomycin biosynthesis
Organism: an organism or community that the file does not name
4 reactions and 4 genes.
The model file names no subsystems; reactions are grouped by the subsystem or pathway that their identifiers have in BiGG, VMH, KEGG or MetaCyc, so a group may be only a fragment of its pathway.

reaction | equation | compartment | EC | gene rule | PMID
rxn01997_c0: dTDPglucose 4,6-hydro-lyase | dTDPglucose → H2O + dTDP-4-oxo-6-deoxy-D-glucose | cytosol | 4.2.1.46 | ENSB:VGmWoQOviUa0WuC | -
rxn00883_c0: 1D-myo-Inositol 3-phosphate phosphohydrolase | H2O + Inositol 3-phosphate → Phosphate + L-Inositol | cytosol | 3.1.3.25 | ENSB:5YrRMSFuYRvG9gi | -
rxn00879_c0: myo-Inositol:NAD+ 2-oxidoreductase | NAD + L-Inositol ⇌ NADH + H+ + 2-Inosose | cytosol | 1.1.1.18 | ENSB:bQjzlPGO6kBdgZ2 | -
rxn00216_c0: ATP:D-glucose 6-phosphotransferase | ATP + D-Glucose → ADP + H+ + D-glucose-6-phosphate | cytosol | 2.7.1.1, 2.7.1.2 | ENSB:EcRAKVmno9vvLPN | -